Purine metabolism in an organism or community that the file does not name
Subsystem of iCBI665 (debolina27/UCYN-A-symbiosis-metabolic-modeling), a genome-scale metabolic model of an organism or community that the file does not name. It holds 29 reactions and 19 genes.
The model file names no subsystems; reactions are grouped by the subsystem or pathway that their identifiers have in BiGG, VMH, KEGG or MetaCyc, so a group may be only a fragment of its pathway.

1. ATP:sulfate adenylyltransferase, EC 2.7.7.4
   H+ + ATP + Sulfate -> PPi + APS  (cytosol)
   Genes: UCYN_08060 and UCYN_01910

2. ATP:adenylylsulfate 3'-phosphotransferase, EC 2.7.1.25
   APS + ATP -> 3-phosphoadenylylsulfate + H+ + ADP  (cytosol)
   Genes: UCYN_07690

3. Ribonucleotide reductase: ADP, EC 1.17.4.1
   trdrd + ADP -> H2O + dADP + trdox  (cytosol)
   Genes: UCYN_04220 and UCYN_12420

4. ATP:nucleoside-diphosphate phosphatransferase, EC 2.7.4.6
   ATP + dADP <-> dATP + ADP  (cytosol)
   Genes: UCYN_12360

5. ATP:AMP phosphotransferase, EC 2.7.4.11, 2.7.4.3
   dAMP + ATP <-> ADP + dADP  (cytosol)
   Genes: UCYN_10460

6. ATP:AMP phosphotransferase, EC 2.7.4.3
   AMP + ATP <-> 2 ADP  (cytosol)
   Genes: UCYN_10460

7. Adenosine 5'-monophosphate phosphohydrolase, EC 3.1.3.5
   AMP + H2O -> Phosphate + Adenosine + H+  (cytosol)
   Genes: UCYN_03450

8. Adenosine aminohydrolase, EC 3.5.4.4
   H+ + H2O + Adenosine -> Inosine + NH3  (cytosol)
   Genes: UCYN_09050

9. AMP:pyrophosphate phosphoribosyltransferase, EC 2.4.2.7, 2.4.2.8
   PRPP + Adenine -> PPi + AMP  (cytosol)
   Genes: UCYN_04810

10. ATP:nucleoside-diphosphate phosphatransferase, EC 2.7.4.6
   GDP + ATP <-> ADP + GTP  (cytosol)
   Genes: UCYN_12360

11. ATP:GTP 3'-pyrophosphotransferase, EC 2.7.6.5
   GTP + ATP -> Guanosine 5'-triphosphate,3'-diphosphate + AMP  (cytosol)
   Genes: UCYN_00660

12. ATP:nucleoside-diphosphate phosphatransferase, EC 2.7.4.6
   ATP + dIDP <-> ADP + dITP  (cytosol)
   Genes: UCYN_12360

13. ATP phosphohydrolase (protein-secreting), EC 3.6.1.15, 3.6.1.3, 3.6.1.5
   H2O + ATP -> Phosphate + H+ + ADP  (cytosol)
   Genes: UCYN_10090 or UCYN_07150

14. GMP:pyrophosphate phosphoribosyltransferase, EC 2.4.2.22, 2.4.2.7, 2.4.2.8
   Guanine + PRPP -> PPi + GMP  (cytosol)
   Genes: UCYN_04810

15. ATP:(d)GMP phosphotransferase, EC 2.7.4.8
   GMP + ATP -> ADP + GDP  (cytosol)
   Genes: UCYN_07300

16. 5'-nucleotidase (GMP), EC 3.1.3.5
   H2O + GMP -> Guanosine + Phosphate + H+  (cytosol)
   Genes: UCYN_03450

17. 5'-nucleotidase (dGMP), EC 3.1.3.5
   dGMP + H2O -> Phosphate + H+ + Deoxyguanosine  (cytosol)
   Genes: UCYN_03450

18. 2'-Deoxyadenosine 5'-monophosphate phosphohydrolase, EC 3.1.3.5
   dAMP + H2O -> Deoxyadenosine + Phosphate + H+  (cytosol)
   Genes: UCYN_03450

19. Deoxyadenosine aminohydrolase, EC 3.5.4.4
   Deoxyadenosine + H+ + H2O -> Deoxyinosine + NH3  (cytosol)
   Genes: UCYN_09050

20. ATP:(d)GMP phosphotransferase, EC 2.7.4.12, 2.7.4.8
   dGMP + ATP <-> ADP + dGDP  (cytosol)
   Genes: UCYN_07300

21. ATP:nucleoside-diphosphate phosphatransferase, EC 2.7.4.6
   ATP + dGDP <-> dGTP + ADP  (cytosol)
   Genes: UCYN_12360

22. Guanosine-3',5'-bis(diphosphate) 3'-pyrophosphohydrolase, EC 3.1.7.2
   H2O + Guanosine 3',5'-bis(diphosphate) -> PPi + GDP  (cytosol)
   Genes: UCYN_00660

23. Ribonucleotide reductase: GDP, EC 1.17.4.1
   trdrd + GDP -> trdox + H2O + dGDP  (cytosol)
   Genes: UCYN_04220 and UCYN_12420

24. IMP:NAD+ oxidoreductase, EC 1.1.1.205
   NAD + IMP + H2O -> XMP + H+ + NADH  (cytosol)
   Genes: UCYN_06390

25. Xanthosine-5'-phosphate:ammonia ligase (AMP-forming), EC 6.3.4.1, 6.3.5.2
   XMP + ATP + NH3 -> PPi + AMP + GMP + H+  (cytosol)
   Genes: UCYN_02860

26. Xanthosine-5'-phosphate:L-glutamine amido-ligase (AMP-forming), EC 6.3.5.2
   L-Glutamine + H2O + XMP + ATP -> L-Glutamate + PPi + GMP + AMP + H+  (cytosol)
   Genes: UCYN_02860

27. Xanthosine 5'-phosphate phosphohydrolase, EC 3.1.3.5
   H2O + XMP -> Phosphate + H+ + Xanthosine  (cytosol)
   Genes: UCYN_03450

28. IMP cyclohydrolase, EC 2.1.2.3, 3.5.4.10
   IMP + H2O <-> FAICAR  (cytosol)
   Genes: UCYN_01280 or UCYN_05340

29. 5-formaminoimidazole-4-carboxamide-1-beta-D-ribofuranosyl, EC 6.3.4.-, 6.3.4.23
   ATP + AICAR + Formate -> Phosphate + FAICAR + ADP  (cytosol)
   Genes: UCYN_09980